Glyoxylate and dicarboxylate metabolism in Saccharomyces cerevisiae S288C
Subsystem of The Consensus Genome-Scale Metabolic Model of Yeast (hongzhonglu/digital_cell_course), a genome-scale metabolic model of Saccharomyces cerevisiae S288C. It holds 6 reactions and 2 genes.

- 2 hydrogen peroxide → 2 H2O + oxygen in the cytoplasm. catalase (EC 1.11.1.6), encoded by CTT1 [YGR088W]. PMID 3536508. KEGG R00009; MetaNetX MNXR96455. KEGG ID curated (PR #220)
- formate + NAD → CO2 + NADH in the cytoplasm. formate dehydrogenase (EC 1.2.1.2), encoded by FDH1 [YOR388C]. KEGG R00519; MetaNetX MNXR99475.
- H2O + 2-phosphoglycolate → phosphate + glycolate in the cytoplasm. 2-phosphoglycolate phosphohydrolase (EC 3.1.3.18), no gene assigned. KEGG R01334; MetaNetX MNXR102543. added after the Biolog update (PR #149); rhea:14369;2-phosphoglycolate_P Source
- 3-oxalomalate(3-) ⇌ glyoxylate + oxaloacetate in the cytoplasm. 3-oxalomalate glyoxylate-lyase (oxaloacetate-forming) (EC 4.1.3.13), no gene assigned. KEGG R00477; MetaNetX MNXR106549. added after the Biolog update (PR #149); rhea:22032;3-oxalomalate(3-)_C Source
- CoA + H+ + 2-hydroxyglutarate ⇌ glyoxylate + H2O + propionyl-CoA in the cytoplasm. seed:rxn00681, no gene assigned. MetaNetX MNXR134240. metabolites observed in metabolomics data (PR #156) | model.S(400,3932) curated (PR #222) | model.S(601,3932) curated (PR #222) | model.S(610,3932) curated (PR #222)
- glyoxylate + H2O + propionyl-CoA → CoA + H+ + (2R,3S)-3-methylmalate in the cytoplasm. malate/beta-methylmalate synthase (EC 2.3.3.-), no gene assigned. MetaNetX MNXR121603. metabolites observed in metabolomics data (PR #156)

Genes: CTT1, FDH1